Chloroalkane and chloroalkene degradation in Vibrio ezurae
Subsystem of 252583.6 (emmamglass/ProbioticsAndWomensHealth), a genome-scale metabolic model of Vibrio ezurae. It holds 7 reactions and 10 genes.
The model file names no subsystems; reactions are grouped by the subsystem or pathway that their identifiers have in BiGG, VMH, KEGG or MetaCyc, so a group may be only a fragment of its pathway.
Identifiers like dia:Dtpsy_1592 are KEGG genes, often of other species, which seem to stand in for this genome's matching genes.

reaction | equation | compartment | EC | gene rule | PMID
rxn03669_c: cis-1,3-Dichloropropene chlorohydrolase | cis-1,3-Dichloropropene + H2O <=> H+ + Cl- + cis-3-Chloro-2-propene-1-ol | cytosol | 3.8.1.5 | dia:Dtpsy_1592 or pmes:FX988_01336 | -
rxn03596_c: 1,2-Dichloroethane halidohydrolase | Dutch liquid + H2O <=> 2-Chloroethanol + H+ + Cl- | cytosol | 3.8.1.5 | dia:Dtpsy_1592 or pmes:FX988_01336 | -
rxn03668_c: trans-1,3-Dichloropropene chlorohydrolase | trans-1,3-Dichloropropene + H2O <=> trans-3-Chloro-2-propene-1-ol + H+ + Cl- | cytosol | 3.8.1.5 | dia:Dtpsy_1592 or pmes:FX988_01336 | -
rxn14089_c: cis-3-Chloro-2-propene-1-ol:NAD+ oxidoreductase | cis-3-Chloro-2-propene-1-ol + NAD <=> cis-3-Chloroallyl aldehyde + NADH + H+ | cytosol | 1.1.1.1 | lkf:DNL43_05005 or paa:Paes_1246 or vbr:A6E01_09965 or vbr:A6E01_04065 or ret:RHE_PF00203 or reh:H16_B1699 | -
rxn06890_c: rxn06890 | H2O + cis-3-Chloroallyl aldehyde => cis-3-Chloroacrylic acid + 3 H+ | cytosol | 1.2.1.3 | bxe:Bxe_A0172 | -
rxn03598_c: Chloroacetaldehyde:NAD+ oxidoreductase | 2-Chloroethanal + H2O + NAD <=> Chloroacetic acid + NADH + 2 H+ | cytosol | 1.2.1.-, 1.2.1.3 | bxe:Bxe_A0172 | -
rxn06926_c: Reduced Ferredoxin:Acetylene Oxidoreductase (Atp-Hydrolysing) | Ethyne + H2O + ATP + H+ + Reducedferredoxin <=> Ethylene + ADP + Phosphate + Oxidizedferredoxin | cytosol | 1.18.6.1 | tpi:TREPR_0248 | -

Genes: lkf:DNL43_05005, paa:Paes_1246, vbr:A6E01_09965, vbr:A6E01_04065, ret:RHE_PF00203, reh:H16_B1699, dia:Dtpsy_1592, pmes:FX988_01336, bxe:Bxe_A0172, tpi:TREPR_0248